KBase model GCF_000184705.1: genome-scale metabolic model of Thermaerobacter marianensis DSM 12885

The model has 994 reactions, 933 metabolites and 630 genes. Metabolites by compartment: cytosol 848, extracellular space 85.
The model file names no subsystems; reactions are grouped by the subsystem or pathway that their identifiers have in BiGG, VMH, KEGG or MetaCyc, so a group may be only a fragment of its pathway.

Subsystems (reactions, genes):
- Reactions with no subsystem: 224, 162
- Exchange and demand reactions: 86, 0
- Transport: 55, 61
- Pyrimidine metabolism: 48, 25
- Purine metabolism: 41, 30
- Glycerophospholipid metabolism: 37, 7
- Fatty acid biosynthesis: 29, 17
- Transport, Inner Membrane: 29, 39
- Porphyrin and chlorophyll metabolism: 21, 12
- Valine, leucine and isoleucine degradation: 20, 20
- Arginine and proline metabolism: 20, 17
- Phenylalanine, tyrosine and tryptophan biosynthesis: 18, 15
- Fatty acid elongation: 17, 12
- Glycine, serine and threonine metabolism: 16, 22
- Cysteine and methionine metabolism: 14, 11
- Glycolysis / Gluconeogenesis: 14, 20
- Ubiquinone and other terpenoid-quinone biosynthesis: 14, 6
- Terpenoid backbone biosynthesis: 13, 8
- Alanine, aspartate and glutamate metabolism: 13, 17
- Histidine metabolism: 12, 11
- Folate biosynthesis: 11, 6
- Pantothenate and CoA biosynthesis: 10, 8
- Amino sugar and nucleotide sugar metabolism: 10, 12
- Riboflavin metabolism: 9, 4
- Pentose phosphate pathway: 9, 10
- Nicotinate and nicotinamide metabolism: 9, 5
- Thiamine metabolism: 8, 7
- Valine, leucine and isoleucine biosynthesis: 8, 7
- Peptidoglycan biosynthesis: 7, 6
- Propanoate metabolism: 7, 8
- Glyoxylate and dicarboxylate metabolism: 7, 7
- Citrate cycle (TCA cycle): 7, 7
- Oxidative Phosphorylation: 6, 11
- Tyrosine metabolism: 6, 5
- One carbon pool by folate: 6, 3
- Lysine biosynthesis: 6, 4
- Pyruvate metabolism: 6, 6
- Inorganic Ion Transport and Metabolism: 5, 13
- Fructose and mannose metabolism: 5, 7
- Phenylalanine metabolism: 5, 6
- Methane metabolism: 4, 7
- Vitamin B6 metabolism: 4, 6
- Cofactor and Prosthetic Group Biosynthesis: 4, 7
- Fatty Acid Degradation: 4, 12
- beta-Alanine metabolism: 4, 9
- Nitrogen metabolism: 3, 2
- Inositol phosphate metabolism: 3, 2
- Carbon fixation in photosynthetic organisms: 3, 6
- D-Alanine metabolism: 3, 3
- Lysine degradation: 3, 6
- Alternate Carbon Metabolism: 3, 2
- Glycerolipid metabolism: 3, 6
- Benzoate degradation: 2, 2
- glycerol-3-phosphate to cytochrome bo oxidase electron transfer: 2, 1
- Sulfur metabolism: 2, 2
- Galactose metabolism: 2, 4
- superpathway of chorismate metabolism: 2, 1
- Citric Acid Cycle: 2, 4
- D-Glutamine and D-glutamate metabolism: 2, 2
- Glutathione metabolism: 2, 6
- adenosylcobalamin biosynthesis II (aerobic): 2, 1
- aerobic respiration I (cytochrome c): 2, 7
- Transport, extracellular: 2, 1
- long-chain fatty acid activation: 2, 5
- Valine, leucine, and isoleucine metabolism: 2, 3
- Fatty Acid Metabolism: 2, 0
- Cysteine Metabolism: 1, 1
- Transport, Vacuolar: 1, 0
- Purine and Pyrimidine Biosynthesis: 1, 2
- Cyanoamino acid metabolism: 1, 1
- glycerol degradation I: 1, 1
- Teichoic acid biosynthesis: 1, 1
- superpathway of phospholipid biosynthesis I (bacteria): 1, 2
- Peptidoglycan Metabolism: 1, 3
- Pentose and glucuronate interconversions: 1, 1
- superoxide radicals degradation: 1, 1
- Streptomycin biosynthesis: 1, 1
- Oxidoreduction of electron transfer metabolites: 1, 12
- rubber biosynthesis: 1, 1
- Lipid A-core biosynthesis (E. coli K-12): 1, 1
- glycerol degradation V: 1, 3
- ATP biosynthesis: 1, 6
- Butanoate metabolism: 1, 6
- ophiobolin F biosynthesis: 1, 1
- enterobacterial common antigen biosynthesis: 1, 1
- Quinone Biosynthesis: 1, 1
- Selenocompound metabolism: 1, 1
- Synthesis and degradation of ketone bodies: 1, 1
- Central Metabolism: 1, 6
- Carbon fixation pathways in prokaryotes: 1, 4
- Channel-type facilitator: 1, 2
- trehalose biosynthesis I: 1, 1
- Nucleotide Metabolism: 1, 1
- Aminobenzoate degradation: 1, 1
- superpathway of histidine, purine, and pyrimidine biosynthesis: 1, 2
- Transport, Outer Membrane Porin: 1, 1
- sedoheptulose bisphosphate bypass: 1, 1
- Fatty acid activation: 1, 5
- Fatty acid synthesis: 1, 0
- Threonine and Lysine Metabolism: 1, 0
- L-lysine biosynthesis I: 1, 0
- poly(ribitol phosphate) wall teichoic acid biosynthesis I (B. subtilis): 1, 0
- Toluene degradation: 1, 0

Biomass reaction GramPositiveBiomass auto biomass: 41.2914 ATP + 0.00793966 NAD + 0.00793966 NADP + 0.00793966 CoA + 0.00793966 FAD + 0.00793966 Pyridoxal phosphate + 0.00793966 S-Adenosyl-L-methionine + 0.261005 L-Glutamate + 0.00793966 Heme + 0.00793966 Mn2+ + 0.409331 Glycine + 0.00793966 Zn2+ + 0.267561 L-Alanine + 0.0424026 GTP + 0.323695 L-Lysine + 0.148326 L-Aspartate + 0.00793966 GSH + 0.00793966 Sulfate + 0.193398 L-Arginine + 0.0261242 CTP + 0.261005 L-Glutamine + 0.216753 L-Serine + 0.00793966 TPP + 0.00793966 Cu2+ + 0.113498 L-Methionine + 0.0282247 UTP + 0.00793966 Ca2+ + 0.0544956 L-Tryptophan + 0.176189 L-Phenylalanine + 41.257 H+ + 0.11104 L-Tyrosine + 0.056954 L-Cysteine + 0.00793966 Tetrahydrofolate + 0.00793966 Cl- + 0.34746 L-Leucine + 0.00738846 dATP + 0.00793966 Putrescine + 0.0819482 L-Histidine + 0.161028 L-Proline + 0.148326 L-Asparagine + 0.00793966 Co2+ + 0.307716 L-Valine + 0.186842 L-Threonine + 0.00793966 Calomide + 0.00793966 10-Formyltetrahydrofolate + 0.00793966 K+ + 0.00793966 Riboflavin + 0.0194787 dGTP + 0.00793966 Mg + 0.00793966 Spermidine + 0.270429 L-Isoleucine + 0.00793966 5-Methyltetrahydrofolate + 0.0194787 dCTP + 0.00738846 TTP + 0.00793966 Siroheme + 0.00180606 Bactoprenyl diphosphate + 0.00793966 Fe2+ + 0.00793966 fe3 + 0.00180606 tcam + 0.00793966 ACP + 0.00793966 2-Demethylmenaquinone 8 + 0.00793966 Menaquinone 8 + 0.00858713 phosphatidylethanolamine dioctadecanoyl + 0.00858713 Phosphatidylglycerol dioctadecanoyl + 0.00793966 Ubiquinone-8 + 0.00180606 Peptidoglycan polymer (n subunits) + 0.00180606 glycerol teichoic acid (n=45), linked, unsubstituted + 0.00180606 glycerol teichoic acid (n=45), linked, D-ala substituted + 0.00180606 glycerol teichoic acid (n=45), linked, glucose substituted + 0.00858713 Diisoheptadecanoylphosphatidylethanolamine + 0.00858713 Dianteisoheptadecanoylphosphatidylethanolamine + 0.00858713 Diisoheptadecanoylphosphatidylglycerol + 0.00858713 Dianteisoheptadecanoylphosphatidylglycerol + 0.00180606 Stearoyllipoteichoic acid (n=24), linked, unsubstituted + 0.00180606 Isoheptadecanoyllipoteichoic acid (n=24), linked, unsubstituted + 0.00180606 Anteisoheptadecanoyllipoteichoic acid (n=24), linked, unsubstituted + 0.00180606 Stearoyllipoteichoic acid (n=24), linked, glucose substituted + 0.00180606 Isoheptadecanoyllipoteichoic acid (n=24), linked, glucose substituted + 0.00180606 Anteisoheptadecanoyllipoteichoic acid (n=24), linked, glucose substituted + 0.00180606 Stearoyllipoteichoic acid (n=24), linked, N-acetyl-D-glucosamine + 0.00180606 Isoheptadecanoyllipoteichoic acid (n=24), linked, N-acetyl-D-glucosamine + 0.00180606 Anteisoheptadecanoyllipoteichoic acid (n=24), linked, N-acetyl-D-glucosamine + 0.00180606 Stearoyllipoteichoic acid (n=24), linked, D-alanine substituted + 0.00180606 Isoheptadecanoyllipoteichoic acid (n=24), linked, D-alanine substituted + 0.00180606 Anteisoheptadecanoyllipoteichoic acid (n=24), linked, D-alanine substituted + 0.00858713 Stearoylcardiolipin (B. subtilis) + 0.00858713 Isoheptadecanoylcardiolipin (B. subtilis) + 0.00858713 Anteisoheptadecanoylcardiolipin (B. subtilis) + Protein biosynthesis + DNA replication + RNA transcription => 45.354 H2O + 41.257 ADP + 41.2491 Phosphate + 0.184881 PPi + 0.00793966 Dimethylbenzimidazole + 0.00793966 Cobinamide + Biomass + 0.00793966 apo-ACP + 0.00722423 Peptidoglycan polymer (n-1 subunits)